reductive acetyl coenzyme A pathway I (homoacetogenic bacteria) in an organism or community that the file does not name
Subsystem of metacyc_16_0_correct_with_REVERSE (sthiele/pyasp), a genome-scale metabolic model of an organism or community that the file does not name. It holds 5 reactions.
The model file names no subsystems; reactions are grouped by the subsystem or pathway that their identifiers have in BiGG, VMH, KEGG or MetaCyc, so a group may be only a fragment of its pathway.

1. Formate:NADP+ oxidoreductase
   NADP+: C21H25N7O17P3 + formate: CHO2 <-> NADPH: C21H26N7O17P3 + CO2: CO2  (CCO-CYTOSOL)

2. Formate:tetrahydrofolate ligase (ADP-forming)
   ATP: C10H12N5O13P3 + formate: CHO2 + tetrahydrofolate: C19H21N7O6 <-> ADP: C10H12N5O10P2 + phosphate: HO4P + 10-formyl-tetrahydrofolate: C20H21N7O7  (CCO-CYTOSOL)

3. 5,10-methylenetetrahydrofolate reductase
   5-methyl-tetrahydrofolate: C20H23N7O6 + 2 an oxidized ferredoxin: <-> 5,10-methylenetetrahydrofolate: C20H21N7O6 + 2 a reduced ferredoxin: + 2 H+: H  (CCO-CYTOSOL)

4. METHCOCLTH-RXN
   tetrahydrofolate: C19H21N7O6 + a [methyl-Co(III) corrinoid Fe-S protein]: <-> 5-methyl-tetrahydrofolate: C20H23N7O6 + a [Co(I) corrinoid Fe-S protein]:  (CCO-CYTOSOL)

5. CO-methylating acetyl-CoA synthase
   acetyl-CoA: C23H34N7O17P3S + a [Co(I) corrinoid Fe-S protein]: <-> carbon monoxide: CO + a [methyl-Co(III) corrinoid Fe-S protein]: + coenzyme A: C21H32N7O16P3S  (CCO-CYTOSOL)